AGORA2 Streptococcus agalactiae GB00965, a genome-scale metabolic model of Streptococcus agalactiae GB00965: subsystems with one or two reactions

Benzoate degradation
- 2-Hydroxymuconate <=> 4-Oxalocrotonate in the cytosol. 4-oxalocrotonate tautomerase (EC 5.3.2.6), encoded by SAG0373_RS0104065.
- 2-Carboxy-2,5-dihydro-5-oxofuran-2-acetate + H+ => 5-Oxo-4,5-dihydrofuran-2-acetate + CO2 in the cytosol. 4-carboxymuconolactone decarboxylase (EC 4.1.1.44), encoded by SAG0373_RS0110430 or QOR44_RS02390 [WP_000660666.1].

Zeatin biosynthesis
- ATP + Dimethylallyl diphosphate + H+ <=> Isopentenyladenosine-5-triphosphate + Diphosphate in the cytosol. 2-Isopentenyl-diphosphate:ATP delta2-isopentenyltransferase, encoded by folP [WP_000690157.1] or SAG0373_RS0104430.
- ADP + Dimethylallyl diphosphate + H+ <=> Isopnetenyladenosine-5-diphosphate + Diphosphate in the cytosol. 2-Isopentenyl-diphosphate:ADP delta2-isopentenyltransferase, encoded by SAG0373_RS0104430 or folP [WP_000690157.1].

Toluene degradation
- (Hydroxymethylphenyl)succinyl-CoA + NAD+ <=> Benzoylsuccinyl-CoA + H+ + NADH in the cytosol. (3S)-3-Hydroxyacyl-CoA:NAD+ oxidoreductase, encoded by SAG0373_RS0109465.
- 4-Methylmuconolactone <=> 3-Methylmuconolactone in the cytosol. 4-Carboxymethyl-4-methylbut-2-en-1,4-olide methylmutase, encoded by WP_001875905.1.

Carbon fixation pathways in prokaryotes
- 3-hydroxypropanoyl-CoA(4-) <=> H2O + acryloyl-CoA(4-) in the cytosol. 3-Hydroxypropionyl-CoA hydro-lyase, encoded by WP_000667365.1.

Aminobenzoate degradation
- 4-nitrophenyl phosphate(2-) + H2O => H+ + phosphate + 4-Hydroxynitrobenzene, p-Nitrophenol in the cytosol. 4-Nitrophenyl phosphate phosphohydrolase (EC 3.1.3.1, 3.1.3.2, 3.1.3.41), encoded by WP_000721268.1.
- Benzaldehyde cyanohydrin <=> Benzaldehyde + hydrogen cyanide in the cytosol. Mandelonitrile benzaldehyde-lyase, encoded by WP_000934329.1.

Plant polysaccharide degradation
- Apigenin 7-O-beta-D-glucoside + UDP-apiose <=> Apigenin 7-O-[beta-D-apiosyl-(1->2)-beta-D-glucoside] + H+ + UDP in the cytosol. UDP-apiose:apigenin 7-O-beta-D-glucoside 2-O-beta-D-apiofuranosyltransferase, encoded by SAG0373_RS0103290.
- Digalacturonate + H2O <=> 2 D-Galacturonate in the cytosol. Digalacturonate hydrolase, encoded by SAG0373_RS0107730.

N-glycan degradation
- CMP-N-acetyl-beta-neuraminate(2-) + alpha-N-acetylneuraminosyl-(2->3)-beta-D-galactosyl-(1->4)-beta-D-glucosylceramide(1-) <=> CMP + GD3 + H+ in the cytosol. CMP-N-acetylneuraminate:alpha-N-acetylneuraminyl-2,3-beta-D-galactoside alpha-2,8-N-acetylneuraminyltransferase, encoded by SAG0373_RS0110005.
- alpha-N-Acetylneuraminyl-2,3-beta-D-galactosyl-R + CMP-N-acetyl-beta-neuraminate(2-) <=> alpha-N-Acetylneuraminyl-2,8-alpha-N-acetylneuraminyl-2,3-beta-D- galactosyl-R + CMP + H+ in the cytosol. CMP-N-acetylneuraminate:alpha-N-acetylneuraminyl-2,3-beta-D-galactoside alpha-2,8-N-acetylneuraminyltransferase, encoded by SAG0373_RS0110005.

Ascorbate and aldarate metabolism
- L-ascorbate-6-phosphate + H2O => 3-keto-L-gulonate-6-phosphate + H+ in the cytosol. L-ascorbate 6-phosphate lactonase (EC 3.1.1.-), encoded by SAG0373_RS0108085.
- D-Galactarate => 5-Dehydro-4-deoxy-D-glucarate + H2O in the cytosol. galactarate dehydratase (EC 4.2.1.42), encoded by SAG0373_RS0100550 or SAG0373_RS0105645 or WP_000134282.1.

Biotin metabolism
- Holocarboxylase (biotin covalent bound to Lys residue of apoC) + ATP + Bicarbonate => ADP + Carboxybiotin-carboxyl-carrier protein + H+ + phosphate in the cytosol. biotin-carboxyl-carrier-protein:carbon-dioxide ligase (ADP-forming), encoded by (SAG0373_RS0100800 and SAG0373_RS0103065 and SAG0373_RS0103055 and unknown gene) or WP_001048172.1.
- S-Adenosyl-L-methionine + Dethiobiotin + Sulfur => Biotin + 5-Deoxyadenosine + H+ + L-methionine in the cytosol. Biotin synthase (EC 2.8.1.6), encoded by 1154964.3.2000.peg.

Atrazine degradation
- Biuret + H2O <=> Allophanate + Ammonium in the cytosol. biuret amidohydrolase, encoded by SAG0373_RS0105225 or SAG0373_RS0107870 or WP_000594936.1 or def [WP_001272875.1].
- Biuret + H2O + H+ <=> CO2 + Ammonium + Urea in the cytosol. Biuret amidohydrolase, encoded by WP_000594936.1 or def [WP_001272875.1] or SAG0373_RS0105225 or SAG0373_RS0107870.

C5-branched dibasic acid metabolism
- (3S)-Citryl-CoA <=> Acetyl-CoA + H+ + Oxaloacetate in the cytosol. (3S)-citryl-CoA oxaloacetate-lyase (acetyl-CoA-forming), encoded by WP_000134314.1 or SAG0373_RS0108795.
- 2-Oxobutanoate + CO2 <=> H+ + Methyloxaloacetate in the cytosol. methyloxaloacetate carboxy-lyase (2-oxobutanoate-forming), encoded by SAG0373_RS0102915 or WP_000348826.1.

Steroid metabolism
- 25(S)-trihydroxycoprostanoyl-CoA + NAD+ <=> 3a,7a-Dihydroxy-5b-24-oxocholestanoyl-CoA + H+ + NADH in the cytosol. 3alpha,7alpha,24-trihydroxy-5beta-cholestanoyl-CoA oxidoreductase (NAD), encoded by SAG0373_RS0109465.

tRNA Charging
- L-Glutamyl-tRNA(Glu) + H+ + NADPH => L-Glutamate 1-semialdehyde + NADP+ + tRNA (Glu) in the cytosol. glutamyl-tRNA reductase (EC 1.2.1.70), no gene assigned.
- ATP + L-glutamate + tRNA (Glu) => AMP + L-Glutamyl-tRNA(Glu) + Diphosphate in the cytosol. Glutamyl-tRNA synthetase (EC 6.1.1.17), encoded by SAG0373_RS0105025.

Sphingolipid metabolism
- H2O + sphingomyelin betaine => choline phosphate(1-) + N-acylsphingosine + H+ in the cytosol. Sphingomyelin Phosphodiesterase (EC 3.1.4.12), encoded by SAG0373_RS0107640 or WP_000033934.1.

Biosynthesis of siderophore group nonribosomal peptides
- H2O + Isochorismate => 2,3-Dihydro-2,3-dihydroxybenzoate + Pyruvate in the cytosol. isochorismatase (EC 3.3.2.1), encoded by SAG0373_RS0109400 or WP_000158743.1 or WP_000128167.1.

Lipopolysaccharide biosynthesis
- CTP + 3-Deoxy-D-manno-2-octulosonate => CMP-3-deoxy-D-manno-octulosonate + Diphosphate in the cytosol. 3-deoxy-manno-octulosonate cytidylyltransferase (EC 2.7.7.38), encoded by QOR44_RS09075 [WP_000664686.1] or SAG0373_RS0107775.
- dTDP-4-dehydro-6-deoxy-L-mannose(2-) + H+ + NADPH <=> dTDP-L-rhamnose + NADP+ in the cytosol. dTDP-4-dehydrorhamnose reductase, reversible (EC 1.1.1.133), encoded by SAG0373_RS0105685 or SAG0373_RS0105685.

Histone phosphorylation
- Protein serine <=> [Protein]-D-serine in the cytosol. [Protein]-L-serine epimerase, encoded by WP_017771601.1 or SAG0373_RS0109120.
- ATP + Protein histidine => ADP + H+ + Protein N-pros-phosphohistidine in the cytosol. ATP:protein-L-histidine N(pi)-phosphotransferase, encoded by SAG0373_RS0105975 or WP_000047535.1.

Limonene and pinene degradation
- cis-2-Methyl-5-isopropylhexa-2,5-dienal + H2O + NAD+ <=> cis-2-Methyl-5-isopropylhexa-2,5-dienoic acid + 2 H+ + NADH in the cytosol. cis-2-Methyl-5-isopropylhexa-2,5-dienal dehydrogenase, encoded by WP_000542446.1 or SAG0373_RS0103535.
- H2O + NAD+ + trans-2-Methyl-5-isopropylhexa-2,5-dienal <=> 2 H+ + NADH + trans-2-Methyl-5-isopropylhexa-2,5-dienoic acid in the cytosol. trans-2-Methyl-5-isopropylhexa-2,5-dienal dehydrogenase, encoded by SAG0373_RS0103535 or WP_000542446.1.

Primary amine metabolism
- H2O + N-Methyl-2-oxoglutaramate <=> 2-Oxoglutarate + methylammonium in the cytosol. N-Methyl-2-oxoglutaramate methylamidohydrolase, encoded by WP_000392201.1 or WP_000231320.1 or WP_000824612.1 or WP_000134095.1 or WP_001224271.1.

Citric acid cycle
- ITP(3-) + Oxaloacetate => CO2 + IDP(3-) + Phosphoenolpyruvate in the cytosol. ITP oxaloacetate carboxy lyase adding ITP phosphoenolpyruvate forming, irreversible, encoded by WP_000595814.1 or SAG0373_RS0104000.

Unassigned
- H+ + Oxaloacetate => CO2 + Pyruvate in the cytosol. Oxaloacetate Decarboxylase (EC 1.1.1.38, 1.1.1.40, 4.1.1.-, 4.1.1.3), encoded by SAG0373_RS0102915 or WP_000348826.1.
- ATP + D-glycerate => 3-Phospho-D-glycerate + ADP + H+ in the cytosol. ATP:(R)-Glycerate 3-Phosphotransferase Ec:2.7.1.31, encoded by WP_000869908.1 or SAG0373_RS0100980 or SAG0373_RS0100075 or SAG0373_RS0103435.

Cyanoamino acid metabolism
- (Z)-Phenylacetaldehyde oxime <=> Benzyl cyanide + H2O in the cytosol. (Z)-phenylacetaldehyde-oxime hydro-lyase, encoded by SAG0373_RS0109520 or WP_000625941.1 or WP_000369171.1.

Oxidative phosphorylation
- H2O + Diphosphate => H+ + 2 phosphate in the cytosol. Inorganic Diphosphatase (EC 3.6.1.1), encoded by SAG0373_RS0105550 or WP_000036015.1.

Lipoate metabolism
- ATP + Lipoate <=> lipoyl-AMP(1-) + Diphosphate in the cytosol. RE1944 (EC 2.3.1.65), encoded by SAG0373_RS0103960 or SAG0373_RS0101940.

Selenoamino acid metabolism
- H2O + Se-Adenosylselenohomocysteine => Adenosine + Selenohomocysteine in the cytosol. Se-Adenosylselenohomocysteine Hydrolase (EC 3.3.1.1), encoded by WP_000128167.1 or SAG0373_RS0109400 or WP_000158743.1.
- ATP + H+ + selenate => Adenylylselenate + Diphosphate in the cytosol. Selenate Adenylyltransferase (EC 2.7.7.4), encoded by WP_000802346.1.

ROS detoxification
- 2 H+ + 2 superoxide => Hydrogen peroxide + O2 in the cytosol. Superoxide Dismutase (EC 1.15.1.1), encoded by SAG0373_RS0101005.
- Hydrogen peroxide + Reduced thioredoxin => 2 H2O + Oxidized thioredoxin in the cytosol. hydrogen peroxide reductase (thioredoxin) (EC 1.11.1.7), encoded by SAG0373_RS0108485.

Taurine and hypotaurine metabolism
- H2O + Hypotaurine + NAD+ <=> H+ + NADH + Taurine in the cytosol. Hypotaurine:NAD+ Oxidoreductase, encoded by WP_000043887.1.
- L-arginine + Taurine <=> Ornithine + Taurocyamine in the cytosol. L-arginine:taurine amidinotransferase, encoded by fsa [WP_000873297.1] or SAG0373_RS0104845 or SAG0373_RS0108040.

Others
- ATP + Dephospho-CoA + H+ <=> Adenine + 2-(5-triphosphoribosyl)-3-dephospho-CoA in the cytosol. triphosphoribosyl-dephospho-CoA synthase, encoded by SAG0373_RS0109050 or QOR44_RS02145 [WP_000156042.1] or upp [WP_000514490.1] or SAG0373_RS0105385.
- H2O + Peptide-L-methionine + Oxidized thioredoxin <=> Peptide-L-methionine (R)-S-oxide + Reduced thioredoxin in the cytosol. Peptide-methionine thioredoxin-disulfide S-oxidoreductase, encoded by SAG0373_RS0101825.

CoA catabolism
- N-[(R)-pantothenoyl]-L-cysteinate + ATP <=> N-((R)-4-Phosphopantothenoyl)-L-cysteine + ADP + H+ in the cytosol. ATP:Pantothenate 4-Phosphotransferase (EC 2.7.1.33), encoded by SAG0373_RS0101735.

Bile acid synthesis
- NAD+ + 5beta-cholestane-3alpha,7alpha,26-triol <=> H+ + NADH + 3alpha,7alpha-dihydroxy-5beta-cholestan-26-al in the cytosol. Alcohol Dehydrogenase Bile Acid Biosynthesis, encoded by SAG0373_RS0106560 or QOR44_RS07990 [WP_001200719.1] or SAG0373_RS0106565.